target_model_Cluster22_nrps (kaist-sbml/gem): Starch and sucrose metabolism
Organism: an organism or community that the file does not name
6 reactions and 10 genes.

1. Dextrin 6-alpha-D-glucanohydrolase (R01791)
   H2O ⇌ alpha-D-glucose + Starch  (cytoplasm)
   Genes: SAP1_RS00950 or SAP1_RS33180 or SAP1_RS33525 or SAP1_RS10215

2. protein-Npi-phospho-L-histidine:sugar phosphotransferase (R00811)
   Protein + Sucrose ⇌ sucrose 6(F)-phosphate(2-) + Protein  (cytoplasm)
   Genes: SAP1_RS20335

3. protein-N(pi)-phosphohistidine:maltose 6'-phosphotransferase (R04111)
   Protein + Maltose ⇌ Protein + maltose 6'-phosphate(2-)  (cytoplasm)
   Genes: SAP1_RS20335

4. rxn11965 (R02780)
   Protein + Trehalose ⇌ alpha,alpha'-Trehalose 6-phosphate + Protein  (cytoplasm)
   Genes: SAP1_RS20335

5. 1,4-(1,3;1,4)-beta-D-glucan 4-glucanohydrolase (R02886)
   H2O ⇌ Cellulose + Cellobiose  (cytoplasm)
   Genes: SAP1_RS35530 or SAP1_RS26985 or SAP1_RS09815 or SAP1_RS09810

6. D-xylose xylohydrolase (R01433)
   H2O ⇌ 1,4-beta-D-Xylan + D-Xylose  (cytoplasm)
   Genes: SAP1_RS07760